iRH830_sap.smbl (St659/SodalisFBAEvolution): Transport, Outer Membrane Porin (part 2 of 2)
Organism: an organism or community that the file does not name
258 reactions.
The model file names no subsystems; reactions are grouped by the subsystem or pathway that their identifiers have in BiGG, VMH, KEGG or MetaCyc, so a group may be only a fragment of its pathway.

reaction | equation | compartment | EC | gene rule | PMID
GLYC2Ptex: Glycerol-2-phosphate transport via diffusion (extracellular to periplasm) | Glycerol 2-phosphate [extracellular space] <=> Glycerol 2-phosphate [periplasm] | several | - | - | -
GLYC3Ptex: Glycerol-3-phosphate transport via diffusion (extracellular to periplasm) | Glycerol 3-phosphate [extracellular space] <=> Glycerol 3-phosphate [periplasm] | several | - | - | -
GLYCAtex: D-glycerate transport via diffusion (extracellular to periplasm) | (R)-Glycerate [extracellular space] <=> (R)-Glycerate [periplasm] | several | - | - | -
GLYCLTtex: Glycolate transport via diffusion (extracellular to periplasm) | Glycolate C2H3O3 [extracellular space] <=> Glycolate C2H3O3 [periplasm] | several | - | - | -
GLYCtex: Glycerol transport via diffusion (extracellular to periplasm) | Glycerol [extracellular space] <=> Glycerol [periplasm] | several | - | - | -
GLYtex: Glycine transport via diffusion (extracellular to periplasm) | Glycine [extracellular space] <=> Glycine [periplasm] | several | - | - | -
GMPtex: GMP transport via diffusion (extracellular to periplasm) | GMP C10H12N5O8P [extracellular space] <=> GMP C10H12N5O8P [periplasm] | several | - | - | -
GSNtex: Guanosine transport via diffusion (extracellular to periplasm) | Guanosine [extracellular space] <=> Guanosine [periplasm] | several | - | - | -
GTHOXtex: Glutathione (ox) transport via diffusion (extracellular to periplasm) | Oxidized glutathione [extracellular space] <=> Oxidized glutathione [periplasm] | several | - | - | -
GTHRDtex: Glutathione transport via diffusion (extracellular to periplasm) | Reduced glutathione [extracellular space] <=> Reduced glutathione [periplasm] | several | - | - | -
GTPtex: GTP transport via diffusion (extracellular to periplasm) | GTP C10H12N5O14P3 [extracellular space] <=> GTP C10H12N5O14P3 [periplasm] | several | - | - | -
H2O2tex: Hydrogen peroxide transport via diffusion (external) | Hydrogen peroxide [extracellular space] <=> Hydrogen peroxide [periplasm] | several | - | - | -
H2Otex: H2O transport via diffusion (extracellular to periplasm) | H2O [extracellular space] <=> H2O [periplasm] | several | - | - | -
H2Stex: H2s transport via diffusion (extracellular to periplasm) | Hydrogen sulfide [extracellular space] <=> Hydrogen sulfide [periplasm] | several | - | - | -
H2tex: Hydrogen transport via diffusion (extracellular to periplasm) | Hydrogen [extracellular space] <=> Hydrogen [periplasm] | several | - | - | -
HCINNMtex: 3-hydroxycinnamic acid transport via diffusion (extracellular to periplasm) | 3-hydroxycinnamic acid [extracellular space] <=> 3-hydroxycinnamic acid [periplasm] | several | - | - | -
HG2tex: Mercury (Hg+2) transport via diffusion (extracellular to periplasm) | Mercury charged 2 Hg [extracellular space] <=> Mercury charged 2 Hg [periplasm] | several | - | - | -
HIStex: L-histidine transport via diffusion (extracellular to periplasm) | L-Histidine [extracellular space] <=> L-Histidine [periplasm] | several | - | - | -
HOMtex: L-homoserine transport via diffusion (extracellular to periplasm) | L-Homoserine [extracellular space] <=> L-Homoserine [periplasm] | several | - | - | -
HPPPNtex: 3-(3-hydroxyphenyl)propionate transport via diffusion (extracellular to periplasm) | 3-(3-hydroxy-phenyl)propionate [extracellular space] <=> 3-(3-hydroxy-phenyl)propionate [periplasm] | several | - | - | -
Htex: Proton transport via diffusion (extracellular to periplasm) | H+ [extracellular space] => H+ [periplasm] | several | - | - | -
HXAtex: Hexanoate transport via diffusion (extracellular to periplasm) | Hexanoate (n-C6:0) [extracellular space] <=> Hexanoate (n-C6:0) [periplasm] | several | - | - | -
HYXNtex: Hypoxanthine transport via diffusion (extracellular to periplasm) | Hypoxanthine [extracellular space] <=> Hypoxanthine [periplasm] | several | - | - | -
IDONtex: L-idonate transport via diffusion (extracellular to periplasm) | L-Idonate [extracellular space] <=> L-Idonate [periplasm] | several | - | - | -
ILEtex: L-isoleucine transport via diffusion (extracellular to periplasm) | L-Isoleucine [extracellular space] <=> L-Isoleucine [periplasm] | several | - | - | -
IMPtex: IMP transport via diffusion (extracellular to periplasm) | IMP C10H11N4O8P [extracellular space] <=> IMP C10H11N4O8P [periplasm] | several | - | - | -
INDOLEtex: Indole transport via diffusion (extracellular to periplasm) | Indole [extracellular space] <=> Indole [periplasm] | several | - | - | -
INSTtex: Inositol transport via diffusion (extracellular to periplasm) | Myo-Inositol [extracellular space] <=> Myo-Inositol [periplasm] | several | - | - | -
ISETACtex: Isethionate transport via diffusion (extracellular to periplasm) | Isethionic acid [extracellular space] <=> Isethionic acid [periplasm] | several | - | - | -
Ktex: Potassium transport via diffusion (extracellular to periplasm) | Potassium [extracellular space] <=> Potassium [periplasm] | several | - | - | -
L_LACtex: L-lactate transport via diffusion (extracellular to periplasm) | L-Lactate [extracellular space] <=> L-Lactate [periplasm] | several | - | - | -
LALADGLUtex: L-alanyl-D-glutamate transport via diffusion (extracellular to periplasm) | L-alanine-D-glutamate [extracellular space] <=> L-alanine-D-glutamate [periplasm] | several | - | - | -
LALALGLUtex: L-alanyl-L-glutamate transport via diffusion (extracellular to periplasm) | L-alanine-L-glutamate [extracellular space] <=> L-alanine-L-glutamate [periplasm] | several | - | - | -
LCTStex: Lactose transport via diffusion (extracellular to periplasm) | Lactose C12H22O11 [extracellular space] <=> Lactose C12H22O11 [periplasm] | several | - | - | -
LEUtex: L-leucine transport via diffusion (extracellular to periplasm) | L-Leucine [extracellular space] <=> L-Leucine [periplasm] | several | - | - | -
LIPOtex: Lipoate transport via diffusion (extracellular to periplasm) | Lipoate [extracellular space] <=> Lipoate [periplasm] | several | - | - | -
LYStex: L-lysine transport via diffusion (extracellular to periplasm) | L-Lysine [extracellular space] <=> L-Lysine [periplasm] | several | - | - | -
LYXtex: L-Lyxose transport via diffusion (extracellular to periplasm) | L-Lyxose [extracellular space] <=> L-Lyxose [periplasm] | several | - | - | -
MALDtex: D-Malate transport via diffusion (extracellular to periplasm) | D-Malate [extracellular space] <=> D-Malate [periplasm] | several | - | - | -
MAN6Ptex: Mannose 6-phosphate transport via diffusion (extracellular to periplasm) | D-Mannose 6-phosphate [extracellular space] <=> D-Mannose 6-phosphate [periplasm] | several | - | - | -
MANGLYCtex: 2-O-alpha-mannosyl-D-glycerate transport via diffusion (extracellular to periplasm) | 2(alpha-D-Mannosyl)-D-glycerate [extracellular space] <=> 2(alpha-D-Mannosyl)-D-glycerate [periplasm] | several | - | - | -
MANtex: D-mannose transport via diffusion (extracellular to periplasm) | D-Mannose [extracellular space] <=> D-Mannose [periplasm] | several | - | - | -
MELIBtex: Melibiose transport via diffusion (extracellular to periplasm) | Melibiose C12H22O11 [extracellular space] <=> Melibiose C12H22O11 [periplasm] | several | - | - | -
MEOHtex: Methanol transport via diffusion (extracellular to periplasm) | Methanol [extracellular space] <=> Methanol [periplasm] | several | - | - | -
METDtex: D-methionine transport via diffusion (extracellular to periplasm) | D-Methionine [extracellular space] <=> D-Methionine [periplasm] | several | - | - | -
METSOX1tex: L-methionine S-oxide diffusion (extracellular) | L-Methionine Sulfoxide [extracellular space] <=> L-Methionine Sulfoxide [periplasm] | several | - | - | -
METSOX2tex: L-methionine R-oxide diffusion (extracellular) | L-methionine-R-sulfoxide [extracellular space] <=> L-methionine-R-sulfoxide [periplasm] | several | - | - | -
METtex: L-methionine transport via diffusion (extracellular to periplasm) | L-Methionine [extracellular space] <=> L-Methionine [periplasm] | several | - | - | -
MG2tex: Magnesium (Mg+2) transport via diffusion (extracellular to periplasm) | Magnesium [extracellular space] <=> Magnesium [periplasm] | several | - | - | -
MINCYCtex: Minocycline transport via diffusion (extracellular to periplasm) | Minocycline [extracellular space] <=> Minocycline [periplasm] | several | - | - | -
MMETtex: S-methyl-L-methionine transport via diffusion (extracellular to periplasm) | S-Methyl-L-methionine [extracellular space] <=> S-Methyl-L-methionine [periplasm] | several | - | - | -
MNLtex: Mannitol transport via diffusion (extracellular to periplasm) | D-Mannitol [extracellular space] <=> D-Mannitol [periplasm] | several | - | - | -
MOBDtex: Molybdate transport via diffusion (extracellular to periplasm) | Molybdate [extracellular space] <=> Molybdate [periplasm] | several | - | - | -
MSO3tex: Methanesulfonate transport via diffusion (extracellular to periplasm) | Methanesulfonate [extracellular space] <=> Methanesulfonate [periplasm] | several | - | - | -
N2Otex: Nitrious oxide transport via diffusion (extracellular to periplasm) | Nitrous oxide [extracellular space] <=> Nitrous oxide [periplasm] | several | - | - | -
NACtex: Nicotinic acid transport via diffusion (extracellular to periplasm) | Nicotinate [extracellular space] <=> Nicotinate [periplasm] | several | - | - | -
NH4tex: Ammonia transport via diffusion (extracellular to periplasm) | Ammonium [extracellular space] <=> Ammonium [periplasm] | several | - | - | -
NI2tex: Nickel transport via diffusion (extracellular to periplasm) | Nickel [extracellular space] <=> Nickel [periplasm] | several | - | - | -
NMNtex: NMN transport via diffusion (extracellular to periplasm) | NMN C11H14N2O8P [extracellular space] <=> NMN C11H14N2O8P [periplasm] | several | - | - | -
NO2tex: Nitrite transport via diffusion (extracellular to periplasm) | Nitrite [extracellular space] <=> Nitrite [periplasm] | several | - | - | -
NO3tex: Nitrate transport via diffusion (extracellular to periplasm) | Nitrate [extracellular space] <=> Nitrate [periplasm] | several | - | - | -
O2Stex: Superoxide anion transport via diffusion (extracellular to periplasm) | Superoxide anion [extracellular space] <=> Superoxide anion [periplasm] | several | - | - | -
O2tex: Oxygen transport via diffusion (extracellular to periplasm) | O2 [extracellular space] <=> O2 [periplasm] | several | - | - | -
OCTAtex: Octanoate transport via diffusion (extracellular to periplasm) | Octanoate (n-C8:0) [extracellular space] <=> Octanoate (n-C8:0) [periplasm] | several | - | - | -
ORNtex: Ornithine transport via diffusion (extracellular to periplasm) | Ornithine [extracellular space] <=> Ornithine [periplasm] | several | - | - | -
OROTtex: Orotate transport via diffusion (extracellular to periplasm) | Orotate C5H3N2O4 [extracellular space] <=> Orotate C5H3N2O4 [periplasm] | several | - | - | -
PACALDtex: Phenethylacetaldehyde transport via diffusion (extracellular to periplasm) | Phenylacetaldehyde [extracellular space] <=> Phenylacetaldehyde [periplasm] | several | - | - | -
PEAMNtex: Phenethylamine transport via diffusion (extracellular to periplasm) | Phenethylamine [extracellular space] <=> Phenethylamine [periplasm] | several | - | - | -
PHEtex: L-phenylalanine transport via diffusion (extracellular to periplasm) | L-Phenylalanine [extracellular space] <=> L-Phenylalanine [periplasm] | several | - | - | -
PNTOtex: Pantothenate transport via diffusion (extracellular to periplasm) | (R)-Pantothenate [extracellular space] <=> (R)-Pantothenate [periplasm] | several | - | - | -
PPALtex: Propanal transport via diffusion (extracellular to periplasm) | Propanal [extracellular space] <=> Propanal [periplasm] | several | - | - | -
PPAtex: Propionate transport via diffusion | Propionate (n-C3:0) [extracellular space] <=> Propionate (n-C3:0) [periplasm] | several | - | - | -
PPPNtex: 3-phenylpropionate transport via diffusion (extracellular to periplasm) | Phenylpropanoate [extracellular space] <=> Phenylpropanoate [periplasm] | several | - | - | -
PPTtex: Phosphonate transport via diffusion (extracellular to periplasm) | Phosphonate [extracellular space] <=> Phosphonate [periplasm] | several | - | - | -
PROGLYtex: L-Prolinylglycine transport via diffusion (extracellular to periplasm) | L-Prolinylglycine [extracellular space] <=> L-Prolinylglycine [periplasm] | several | - | - | -
PROtex: L-proline transport via diffusion (extracellular to periplasm) | L-Proline [extracellular space] <=> L-Proline [periplasm] | several | - | - | -
PSCLYStex: Psicoselysine transporter via diffusion (extracellular) | Psicoselysine [extracellular space] <=> Psicoselysine [periplasm] | several | - | - | -
PSERtex: Phospho-L-serine transport via diffusion (extracellular to periplasm) | O-Phospho-L-serine [extracellular space] <=> O-Phospho-L-serine [periplasm] | several | - | - | -
PTRCtex: Putrescine transport via diffusion (extracellular to periplasm) | Putrescine [extracellular space] <=> Putrescine [periplasm] | several | - | - | -
PYDAMtex: Pyridoxamine transport via diffusion (extracellular) | Pyridoxamine [extracellular space] <=> Pyridoxamine [periplasm] | several | - | - | -
PYDXNtex: Pyridoxine transport via diffusion (extracellular) | Pyridoxine [extracellular space] <=> Pyridoxine [periplasm] | several | - | - | -
PYDXtex: Pyridoxal transport via diffusion (extracellular) | Pyridoxal [extracellular space] <=> Pyridoxal [periplasm] | several | - | - | -
PYRtex: Pyruvate transport via diffusion (extracellular to periplasm) | Pyruvate [extracellular space] <=> Pyruvate [periplasm] | several | - | - | -
QUIN2tex: Quinate transport via diffusion (extracellular to periplasm) | Quinate [extracellular space] <=> Quinate [periplasm] | several | - | - | -
R5Ptex: Ribose 5-phosphate transport via diffusion (extracellular to periplasm) | Alpha-D-Ribose 5-phosphate [extracellular space] <=> Alpha-D-Ribose 5-phosphate [periplasm] | several | - | - | -
RIBtex: Ribose transport via diffusion (extracellular to periplasm) | D-Ribose [extracellular space] <=> D-Ribose [periplasm] | several | - | - | -
RMNtex: L-rhamnose transport via diffusion (extracellular to periplasm) | L-Rhamnose [extracellular space] <=> L-Rhamnose [periplasm] | several | - | - | -
SBTtex: D-sorbitol transport via diffusion (extracellular to periplasm) | D-Sorbitol [extracellular space] <=> D-Sorbitol [periplasm] | several | - | - | -
SELtex: Selenate transport via diffusion (extracellular to periplasm) | Selenate [extracellular space] <=> Selenate [periplasm] | several | - | - | -
SERtex: L-serine transport via diffusion (extracellular to periplasm) | L-Serine [extracellular space] <=> L-Serine [periplasm] | several | - | - | -
SKMtex: Shikimate transport via diffusion (extracellular to periplasm) | Shikimate [extracellular space] <=> Shikimate [periplasm] | several | - | - | -
SLNTtex: Selenite transport via diffusion (extracellular to periplasm) | Selenite [extracellular space] <=> Selenite [periplasm] | several | - | - | -
SO2tex: SO2 transport via diffusion (extracellular to periplasm) | Sulfur dioxide [extracellular space] <=> Sulfur dioxide [periplasm] | several | - | - | -
SO3tex: Sulfite transport via diffusion (extracellular to periplasm) | Sulfite [extracellular space] <=> Sulfite [periplasm] | several | - | - | -
SO4tex: Sulfate transport via diffusion (extracellular to periplasm) | Sulfate [extracellular space] <=> Sulfate [periplasm] | several | - | - | -
SPMDtex: Spermidine transport via diffusion (extracellular to periplasm) | Spermidine [extracellular space] <=> Spermidine [periplasm] | several | - | - | -
SUCRtex: Sucrose transport transport via diffusion (extracellular to periplasm) | Sucrose C12H22O11 [extracellular space] <=> Sucrose C12H22O11 [periplasm] | several | - | - | -
SULFACtex: Sulfoaceate transport via diffusion (extracellular to periplasm) | Sulfoacetate [extracellular space] <=> Sulfoacetate [periplasm] | several | - | - | -
TARTRDtex: D-tartrate transport via diffusion (extracellular to periplasm) | D-tartrate [extracellular space] <=> D-tartrate [periplasm] | several | - | - | -
TARTRtex: Tartrate transport via diffusion (extracellular to periplasm) | L-tartrate [extracellular space] <=> L-tartrate [periplasm] | several | - | - | -
TAURtex: Taurine transport via diffusion (extracellular to periplasm) | Taurine C2H7NO3S [extracellular space] <=> Taurine C2H7NO3S [periplasm] | several | - | - | -
TCYNTtex: Thiocyanate transport via diffusion (extracellular to periplasm) | Thiocyanate [extracellular space] <=> Thiocyanate [periplasm] | several | - | - | -
THMDtex: Thymidine transport via diffusion (extracellular to periplasm) | Thymidine C10H14N2O5 [extracellular space] <=> Thymidine C10H14N2O5 [periplasm] | several | - | - | -
THMtex: Thiamine transport via diffusion (extracellular to periplasm) | Thiamin [extracellular space] <=> Thiamin [periplasm] | several | - | - | -
THRPtex: Phospho-L-threonine transport via diffusion (extracellular to periplasm) | L-Threonine O-3-phosphate [extracellular space] <=> L-Threonine O-3-phosphate [periplasm] | several | - | - | -
THRtex: L-threonine transport via diffusion (extracellular to periplasm) | L-Threonine [extracellular space] <=> L-Threonine [periplasm] | several | - | - | -
THYMtex: Thymine transport via diffusion (extracellular to periplasm) | Thymine C5H6N2O2 [extracellular space] <=> Thymine C5H6N2O2 [periplasm] | several | - | - | -
TMAOtex: Trimethylamine N-oxide transport via diffusion (extracellular to periplasm) | Trimethylamine N-oxide [extracellular space] <=> Trimethylamine N-oxide [periplasm] | several | - | - | -
TMAtex: Trimethylamine transport via diffusion (extracellular to periplasm) | Trimethylamine [extracellular space] <=> Trimethylamine [periplasm] | several | - | - | -
TREtex: Trehalose transport via diffusion (extracellular to periplasm) | Trehalose [extracellular space] <=> Trehalose [periplasm] | several | - | - | -
TRPtex: L-tryptophan transport via diffusion (extracellular to periplasm) | L-Tryptophan [extracellular space] <=> L-Tryptophan [periplasm] | several | - | - | -
TSULtex: Thiosulfate transport via diffusion (extracellular to periplasm) | Thiosulfate [extracellular space] <=> Thiosulfate [periplasm] | several | - | - | -
TTRCYCtex: Tetracycline transport via diffusion (extracellular to periplasm) | Tetracycline [extracellular space] <=> Tetracycline [periplasm] | several | - | - | -
TUNGStex: Tungstate transport via diffusion (extracellular to periplasm) | Tungstate [extracellular space] <=> Tungstate [periplasm] | several | - | - | -
TYMtex: Tyramine transport via diffusion (extracellular to periplasm) | Tyramine [extracellular space] <=> Tyramine [periplasm] | several | - | - | -
TYRPtex: Phopho-L-tyrosine transport via diffusion (extracellular to periplasm) | Phosphotyrosine [extracellular space] <=> Phosphotyrosine [periplasm] | several | - | - | -
TYRtex: L-tyrosine transport via diffusion (extracellular to periplasm) | L-Tyrosine [extracellular space] <=> L-Tyrosine [periplasm] | several | - | - | -
UACGAMtex: UDP-N-acetyl-D-glucosamine transport via diffusion (extracellular to periplasm) | UDP-N-acetyl-D-glucosamine [extracellular space] <=> UDP-N-acetyl-D-glucosamine [periplasm] | several | - | - | -
UDPACGALtex: UDP-N-acetyl-D-galactosamine transport via diffusion (extracellular to periplasm) | UDP-N-acetyl-D-galactosamine [extracellular space] <=> UDP-N-acetyl-D-galactosamine [periplasm] | several | - | - | -
UDPGALtex: UDPgalactose transport via diffusion (extracellular to periplasm) | UDPgalactose [extracellular space] <=> UDPgalactose [periplasm] | several | - | - | -
UDPGLCURtex: UDP-D-glucuronate transport via diffusion (extracellular to periplasm) | UDP-D-glucuronate [extracellular space] <=> UDP-D-glucuronate [periplasm] | several | - | - | -
UDPGtex: UDPglucose transport via diffusion (extracellular to periplasm) | UDPglucose [extracellular space] <=> UDPglucose [periplasm] | several | - | - | -
UMPtex: UMP transport via diffusion (extracellular to periplasm) | UMP C9H11N2O9P [extracellular space] <=> UMP C9H11N2O9P [periplasm] | several | - | - | -
URAtex: Uracil transport via diffusion (extracellular to periplasm) | Uracil [extracellular space] <=> Uracil [periplasm] | several | - | - | -
UREAtex: Urea transport via diffusion (extracellular to periplasm) | Urea CH4N2O [extracellular space] <=> Urea CH4N2O [periplasm] | several | - | - | -
VALtex: L-valine transport via diffusion (extracellular to periplasm) | L-Valine [extracellular space] <=> L-Valine [periplasm] | several | - | - | -
XANtex: Xanthine transport via diffusion (extracellular to periplasm) | Xanthine [extracellular space] <=> Xanthine [periplasm] | several | - | - | -
XMPtex: XMP transport via diffusion (extracellular to periplasm) | Xanthosine 5'-phosphate [extracellular space] <=> Xanthosine 5'-phosphate [periplasm] | several | - | - | -
XTSNtex: Xanthosine transport via diffusion (extracellular to periplasm) | Xanthosine [extracellular space] <=> Xanthosine [periplasm] | several | - | - | -
XYLtex: D-xylose transport via diffusion (extracellular to periplasm) | D-Xylose [extracellular space] <=> D-Xylose [periplasm] | several | - | - | -
XYLUtex: L-xylulose transport via diffusion (extracellular to periplasm) | L-Xylulose [extracellular space] <=> L-Xylulose [periplasm] | several | - | - | -
Zn2tex: Zinc (Zn+2) transport via diffusion (extracellular to periplasm) | Zinc [extracellular space] <=> Zinc [periplasm] | several | - | - | -